Transport, extracellular in Leuconostoc mesenteroides
Subsystem of Leuconostoc_mesenteroides_subsp_cremoris_ATCC_19254 (opencobra/cobratoolbox), a genome-scale metabolic model of Leuconostoc mesenteroides. It holds 111 reactions and 89 genes.

1. 4-Hydroxybenzoate transport via proton symport
   proton [extracellular space] + 4-hydroxybenzoate [extracellular space] <=> proton [cytosol] + 4-hydroxybenzoate [cytosol]

2. acetaldehyde reversible transport
   acetaldehyde [extracellular space] <=> acetaldehyde [cytosol]

3. acetate transporter
   acetate [extracellular space] <=> acetate [cytosol]

4. L-alanyl-L-aspartate transport via ABC system
   Water [cytosol] + ATP [cytosol] + L-alanyl-L-aspartate [extracellular space] => proton [cytosol] + hydrogenphosphate [cytosol] + ADP [cytosol] + L-alanyl-L-aspartate [cytosol]
   Genes: (586220.3.peg.1194 and 586220.3.peg.1195 and 586220.3.peg.1196 and 586220.3.peg.1197) or (586220.3.peg.1260 and 586220.3.peg.1261 and 586220.3.peg.1262 and 586220.3.peg.1385) or 586220.3.peg.861

5. L-alanyl-L-glutamine transport via ABC system
   Water [cytosol] + ATP [cytosol] + L-alanyl-L-glutamine [extracellular space] => proton [cytosol] + hydrogenphosphate [cytosol] + ADP [cytosol] + L-alanyl-L-glutamine [cytosol]
   Genes: (586220.3.peg.1194 and 586220.3.peg.1195 and 586220.3.peg.1196 and 586220.3.peg.1197) or (586220.3.peg.1260 and 586220.3.peg.1261 and 586220.3.peg.1262 and 586220.3.peg.1385) or 586220.3.peg.861

6. L-alanyl-L-glutamate transport via ABC system
   Water [cytosol] + ATP [cytosol] + L-alanyl-L-glutamate [extracellular space] => proton [cytosol] + hydrogenphosphate [cytosol] + ADP [cytosol] + L-alanyl-L-glutamate [cytosol]
   Genes: (586220.3.peg.1194 and 586220.3.peg.1195 and 586220.3.peg.1196 and 586220.3.peg.1197) or (586220.3.peg.1260 and 586220.3.peg.1261 and 586220.3.peg.1262 and 586220.3.peg.1385) or 586220.3.peg.861

7. L-alanylglycine transport via ABC system
   Water [cytosol] + ATP [cytosol] + L-alanylglycine [extracellular space] => proton [cytosol] + hydrogenphosphate [cytosol] + ADP [cytosol] + L-alanylglycine [cytosol]
   Genes: (586220.3.peg.1194 and 586220.3.peg.1195 and 586220.3.peg.1196 and 586220.3.peg.1197) or (586220.3.peg.1260 and 586220.3.peg.1261 and 586220.3.peg.1262 and 586220.3.peg.1385) or 586220.3.peg.861

8. L-alanyl-L-histidine transport via ABC system
   Water [cytosol] + ATP [cytosol] + L-alanyl-L-histidine [extracellular space] => proton [cytosol] + hydrogenphosphate [cytosol] + ADP [cytosol] + L-alanyl-L-histidine [cytosol]
   Genes: (586220.3.peg.1194 and 586220.3.peg.1195 and 586220.3.peg.1196 and 586220.3.peg.1197) or (586220.3.peg.1260 and 586220.3.peg.1261 and 586220.3.peg.1262 and 586220.3.peg.1385) or 586220.3.peg.861

9. L-alanyl-L-leucine transport via ABC system
   Water [cytosol] + ATP [cytosol] + L-alanyl-L-leucine [extracellular space] => proton [cytosol] + hydrogenphosphate [cytosol] + ADP [cytosol] + L-alanyl-L-leucine [cytosol]
   Genes: (586220.3.peg.1194 and 586220.3.peg.1195 and 586220.3.peg.1196 and 586220.3.peg.1197) or (586220.3.peg.1260 and 586220.3.peg.1261 and 586220.3.peg.1262 and 586220.3.peg.1385) or 586220.3.peg.861

10. L-alanyl-L-threonine transport via ABC system
   Water [cytosol] + ATP [cytosol] + L-alanyl-L-threonine [extracellular space] => proton [cytosol] + hydrogenphosphate [cytosol] + ADP [cytosol] + L-alanyl-L-threonine [cytosol]
   Genes: (586220.3.peg.1194 and 586220.3.peg.1195 and 586220.3.peg.1196 and 586220.3.peg.1197) or (586220.3.peg.1260 and 586220.3.peg.1261 and 586220.3.peg.1262 and 586220.3.peg.1385) or 586220.3.peg.861

11. L-alanine reversible transport via proton symport
   proton [extracellular space] + L-alanine [extracellular space] <=> proton [cytosol] + L-alanine [cytosol]

12. L-arabinose transport via ABC system, EC 3.6.3.17
   Water [cytosol] + ATP [cytosol] + L-arabinose [extracellular space] => proton [cytosol] + hydrogenphosphate [cytosol] + L-arabinose [cytosol] + ADP [cytosol]
   Genes: 586220.3.peg.1113 and 586220.3.peg.1114

13. L-arganine reversible transport via proton symport
   proton [extracellular space] + L-argininium(1+) [extracellular space] <=> proton [cytosol] + L-argininium(1+) [cytosol]

14. arsenobetaine transport in via ABC system
   Water [cytosol] + ATP [cytosol] + Arsenobetaine [extracellular space] => proton [cytosol] + hydrogenphosphate [cytosol] + ADP [cytosol] + Arsenobetaine [cytosol]
   Genes: 586220.3.peg.846 and 586220.3.peg.847

15. L-asparagine reversible transport via proton symport
   proton [extracellular space] + L-asparagine [extracellular space] <=> proton [cytosol] + L-asparagine [cytosol]

16. L-aspartate reversible transport via proton symport
   proton [extracellular space] + L-aspartate(1-) [extracellular space] <=> proton [cytosol] + L-aspartate(1-) [cytosol]

17. Biotin transport via ABC system
   Water [cytosol] + ATP [cytosol] + Biotin [extracellular space] => proton [cytosol] + hydrogenphosphate [cytosol] + ADP [cytosol] + Biotin [cytosol]
   Genes: 586220.3.peg.1434 or 586220.3.peg.688

18. calcium transport via ABC system, EC 3.6.3, 3.6.3.8
   Water [cytosol] + ATP [cytosol] + calcium(2+) [extracellular space] => proton [cytosol] + hydrogenphosphate [cytosol] + ADP [cytosol] + calcium(2+) [cytosol]

19. cadmium transport out via ABC system, EC 3.6.3.3, 3.6.3.46
   Water [cytosol] + ATP [cytosol] + Cadmium [cytosol] => proton [cytosol] + hydrogenphosphate [cytosol] + ADP [cytosol] + Cadmium [extracellular space]
   Genes: 586220.3.peg.1126 and 586220.3.peg.1718

20. cadmium transport out via antiport, reversible
   proton [extracellular space] + Cadmium [cytosol] + potassium [extracellular space] <=> proton [cytosol] + Cadmium [extracellular space] + potassium [cytosol]
   Genes: 586220.3.peg.866

21. potassium proton antiporter
   proton [extracellular space] + potassium [cytosol] <=> proton [cytosol] + potassium [extracellular space]
   Genes: 586220.3.peg.1144 and 586220.3.peg.1145

22. Zinc transport out via antiport
   proton [extracellular space] + potassium [extracellular space] + Zinc [cytosol] <=> proton [cytosol] + potassium [cytosol] + Zinc [extracellular space]
   Genes: 586220.3.peg.866

23. zinc transport via ABC system, EC 3.6.3.5
   Water [cytosol] + ATP [cytosol] + Zinc [extracellular space] => proton [cytosol] + hydrogenphosphate [cytosol] + ADP [cytosol] + Zinc [cytosol]
   Genes: (586220.3.peg.1119 and 586220.3.peg.453 and 586220.3.peg.454 and 586220.3.peg.889 and 586220.3.peg.890) or (586220.3.peg.1119 and 586220.3.peg.453 and 586220.3.peg.454 and 586220.3.peg.889 and 586220.3.peg.890)

24. L-cysteinylglycine transport via ABC system
   Water [cytosol] + ATP [cytosol] + L-cysteinylglycine [extracellular space] => proton [cytosol] + hydrogenphosphate [cytosol] + ADP [cytosol] + L-cysteinylglycine [cytosol]
   Genes: (586220.3.peg.1194 and 586220.3.peg.1195 and 586220.3.peg.1196 and 586220.3.peg.1197) or (586220.3.peg.1260 and 586220.3.peg.1261 and 586220.3.peg.1262 and 586220.3.peg.1385) or 586220.3.peg.861

25. CO2 transporter via diffusion
   carbon dioxide [extracellular space] <=> carbon dioxide [cytosol]

26. Crotono-betaine ABC transport
   Water [cytosol] + ATP [cytosol] + crotonobetaine [extracellular space] => proton [cytosol] + hydrogenphosphate [cytosol] + ADP [cytosol] + crotonobetaine [cytosol]
   Genes: 586220.3.peg.846 and 586220.3.peg.847

27. L-cysteine reversible transport via proton symport
   proton [extracellular space] + L-cysteine [extracellular space] <=> proton [cytosol] + L-cysteine [cytosol]

28. Cobalt transport via ABC system
   Water [cytosol] + ATP [cytosol] + Co2+ [extracellular space] => proton [cytosol] + hydrogenphosphate [cytosol] + ADP [cytosol] + Co2+ [cytosol]

29. ethanol reversible transport
   ethanol [extracellular space] <=> ethanol [cytosol]

30. iron (II) transport via ABC system
   Water [cytosol] + ATP [cytosol] + Fe2+ [extracellular space] => proton [cytosol] + hydrogenphosphate [cytosol] + ADP [cytosol] + Fe2+ [cytosol]
   Genes: 586220.3.peg.1448 and 586220.3.peg.1449

31. iron (III) transport via ABC system, EC 3.6.3.30
   Water [cytosol] + ATP [cytosol] + Fe3+ [extracellular space] => proton [cytosol] + hydrogenphosphate [cytosol] + ADP [cytosol] + Fe3+ [cytosol]

32. Folate transport via ECF transporter
   Water [cytosol] + ATP [cytosol] + Folate [extracellular space] => proton [cytosol] + hydrogenphosphate [cytosol] + ADP [cytosol] + Folate [cytosol]

33. formate transport in via proton symport
   proton [extracellular space] + Formate [extracellular space] <=> proton [cytosol] + Formate [cytosol]
   Genes: 586220.3.peg.235

34. fumarate reversible transport via symport
   proton [extracellular space] + Fumarate [extracellular space] <=> proton [cytosol] + Fumarate [cytosol]

35. D-galactose transport via ABC system, EC 3.6.3.17
   Water [cytosol] + ATP [cytosol] + D-Galactose [extracellular space] => proton [cytosol] + hydrogenphosphate [cytosol] + ADP [cytosol] + D-Galactose [cytosol]

36. gbbtn[c] ABC transport
   Water [cytosol] + ATP [cytosol] + gamma-butyrobetaine [extracellular space] => proton [cytosol] + hydrogenphosphate [cytosol] + ADP [cytosol] + gamma-butyrobetaine [cytosol]
   Genes: 586220.3.peg.846 and 586220.3.peg.847

37. D-gluconate transport via proton symport, reversible
   proton [extracellular space] + D-gluconate [extracellular space] <=> proton [cytosol] + D-gluconate [cytosol]
   Genes: 586220.3.peg.651

38. D-glucose transport via ABC system, EC 3.6.3.17
   Water [cytosol] + ATP [cytosol] + D-glucose [extracellular space] => proton [cytosol] + hydrogenphosphate [cytosol] + ADP [cytosol] + D-glucose [cytosol]
   Genes: 586220.3.peg.1113 and 586220.3.peg.1114

39. D-glucose transport via PEP:Pyr PTS
   Phosphoenolpyruvate [cytosol] + D-glucose [extracellular space] => pyruvate [cytosol] + D-Glucose 6-phosphate [cytosol]
   Genes: (586220.3.peg.1363 and 586220.3.peg.1364 and 586220.3.peg.698) or 586220.3.peg.698

40. L-glutamine transport via ABC system, EC 3.6.3.21
   Water [cytosol] + ATP [cytosol] + L-glutamine [extracellular space] => proton [cytosol] + hydrogenphosphate [cytosol] + ADP [cytosol] + L-glutamine [cytosol]
   Genes: 586220.3.peg.1266 and 586220.3.peg.16

41. L-glutamate transport via proton symport, reversible
   proton [extracellular space] + L-glutamate(1-) [extracellular space] <=> proton [cytosol] + L-glutamate(1-) [cytosol]

42. Glycyl-L-asparagine transport via ABC system
   Water [cytosol] + ATP [cytosol] + Glycyl-L-asparagine [extracellular space] => proton [cytosol] + hydrogenphosphate [cytosol] + ADP [cytosol] + Glycyl-L-asparagine [cytosol]
   Genes: (586220.3.peg.1194 and 586220.3.peg.1195 and 586220.3.peg.1196 and 586220.3.peg.1197) or (586220.3.peg.1260 and 586220.3.peg.1261 and 586220.3.peg.1262 and 586220.3.peg.1385) or 586220.3.peg.861

43. Glycyl-L-aspartate transport via ABC system
   Water [cytosol] + ATP [cytosol] + Glycyl-L-aspartate [extracellular space] => proton [cytosol] + hydrogenphosphate [cytosol] + ADP [cytosol] + Glycyl-L-aspartate [cytosol]
   Genes: (586220.3.peg.1194 and 586220.3.peg.1195 and 586220.3.peg.1196 and 586220.3.peg.1197) or (586220.3.peg.1260 and 586220.3.peg.1261 and 586220.3.peg.1262 and 586220.3.peg.1385) or 586220.3.peg.861

44. Glycine betaine transport via ABC system
   Water [cytosol] + ATP [cytosol] + glycine betaine [extracellular space] => proton [cytosol] + hydrogenphosphate [cytosol] + ADP [cytosol] + glycine betaine [cytosol]
   Genes: (586220.3.peg.391 and 586220.3.peg.392) or (586220.3.peg.846 and 586220.3.peg.847)

45. Gly-Cys ABC transporter
   Water [cytosol] + ATP [cytosol] + Gly-Cys [extracellular space] => proton [cytosol] + hydrogenphosphate [cytosol] + ADP [cytosol] + Gly-Cys [cytosol]
   Genes: (586220.3.peg.1194 and 586220.3.peg.1195 and 586220.3.peg.1196 and 586220.3.peg.1197) or (586220.3.peg.1260 and 586220.3.peg.1261 and 586220.3.peg.1262 and 586220.3.peg.1385) or 586220.3.peg.861

46. glycerol transport via channel
   Glycerol [cytosol] <=> Glycerol [extracellular space]
   Genes: 586220.3.peg.236

47. Glycyl-L-glutamine transport via ABC system
   Water [cytosol] + ATP [cytosol] + Glycyl-L-glutamine [extracellular space] => proton [cytosol] + hydrogenphosphate [cytosol] + ADP [cytosol] + Glycyl-L-glutamine [cytosol]
   Genes: (586220.3.peg.1194 and 586220.3.peg.1195 and 586220.3.peg.1196 and 586220.3.peg.1197) or (586220.3.peg.1260 and 586220.3.peg.1261 and 586220.3.peg.1262 and 586220.3.peg.1385) or 586220.3.peg.861

48. Glycyl-L-glutamate transport via ABC system
   Water [cytosol] + ATP [cytosol] + Glycyl-L-glutamate [extracellular space] => proton [cytosol] + hydrogenphosphate [cytosol] + ADP [cytosol] + Glycyl-L-glutamate [cytosol]
   Genes: (586220.3.peg.1194 and 586220.3.peg.1195 and 586220.3.peg.1196 and 586220.3.peg.1197) or (586220.3.peg.1260 and 586220.3.peg.1261 and 586220.3.peg.1262 and 586220.3.peg.1385) or 586220.3.peg.861

49. transport of Glycylleucine by the apical PEPT1 amino acid transporters across the brush border cells of the enterocytes of the intestine and renal cells
   proton [extracellular space] + Glycylleucine [extracellular space] => proton [cytosol] + Glycylleucine [cytosol]
   Genes: (586220.3.peg.1194 and 586220.3.peg.1195 and 586220.3.peg.1196 and 586220.3.peg.1197) or (586220.3.peg.1260 and 586220.3.peg.1261 and 586220.3.peg.1262 and 586220.3.peg.1385) or 586220.3.peg.861

50. Glycyl-L-methionine transport via ABC system
   Water [cytosol] + ATP [cytosol] + Glycyl-L-methionine [extracellular space] => proton [cytosol] + hydrogenphosphate [cytosol] + ADP [cytosol] + Glycyl-L-methionine [cytosol]
   Genes: (586220.3.peg.1194 and 586220.3.peg.1195 and 586220.3.peg.1196 and 586220.3.peg.1197) or (586220.3.peg.1260 and 586220.3.peg.1261 and 586220.3.peg.1262 and 586220.3.peg.1385) or 586220.3.peg.861

51. Glycyl-L-phenylalanine transport via ABC system
   Water [cytosol] + ATP [cytosol] + Glycylphenylalanine [extracellular space] => proton [cytosol] + hydrogenphosphate [cytosol] + ADP [cytosol] + Glycylphenylalanine [cytosol]
   Genes: (586220.3.peg.1194 and 586220.3.peg.1195 and 586220.3.peg.1196 and 586220.3.peg.1197) or (586220.3.peg.1260 and 586220.3.peg.1261 and 586220.3.peg.1262 and 586220.3.peg.1385) or 586220.3.peg.861

52. Glycyl-L-proline transport via ABC system
   Water [cytosol] + ATP [cytosol] + Glycylproline [extracellular space] => proton [cytosol] + hydrogenphosphate [cytosol] + ADP [cytosol] + Glycylproline [cytosol]
   Genes: (586220.3.peg.1194 and 586220.3.peg.1195 and 586220.3.peg.1196 and 586220.3.peg.1197) or (586220.3.peg.1260 and 586220.3.peg.1261 and 586220.3.peg.1262 and 586220.3.peg.1385) or 586220.3.peg.861

53. Glycyl-L-tyrosine transport via ABC system
   Water [cytosol] + ATP [cytosol] + Glycyl-L-tyrosine [extracellular space] => proton [cytosol] + hydrogenphosphate [cytosol] + ADP [cytosol] + Glycyl-L-tyrosine [cytosol]
   Genes: (586220.3.peg.1194 and 586220.3.peg.1195 and 586220.3.peg.1196 and 586220.3.peg.1197) or (586220.3.peg.1260 and 586220.3.peg.1261 and 586220.3.peg.1262 and 586220.3.peg.1385) or 586220.3.peg.861

54. glycine reversible transport via proton symport
   proton [extracellular space] + Glycine [extracellular space] <=> proton [cytosol] + Glycine [cytosol]

55. H2O transport via diffusion
   Water [extracellular space] <=> Water [cytosol]

56. hydrogen transport
   Hydrogen [cytosol] <=> Hydrogen [extracellular space]

57. Mercury (Hg+2) ABC transporter
   Water [cytosol] + ATP [cytosol] + Hg2+ [cytosol] => proton [cytosol] + hydrogenphosphate [cytosol] + ADP [cytosol] + Hg2+ [extracellular space]
   Genes: 586220.3.peg.1126 and 586220.3.peg.1718

58. L-histidine reversible transport via proton symport
   proton [extracellular space] + L-histidine [extracellular space] <=> proton [cytosol] + L-histidine [cytosol]

59. Hypoxanthine transport
   Hypoxanthine [extracellular space] <=> Hypoxanthine [cytosol]
   Genes: 586220.3.peg.442 or 586220.3.peg.802

60. L-isoleucine transport via ABC system
   Water [cytosol] + ATP [cytosol] + L-isoleucine [extracellular space] => proton [cytosol] + hydrogenphosphate [cytosol] + ADP [cytosol] + L-isoleucine [cytosol]
   Genes: 586220.3.peg.713 and 586220.3.peg.714 and 586220.3.peg.715 and 586220.3.peg.716 and 586220.3.peg.717 and 586220.3.peg.718 and 586220.3.peg.719

61. L-isoleucine reversible transport via proton symport
   proton [extracellular space] + L-isoleucine [extracellular space] <=> proton [cytosol] + L-isoleucine [cytosol]
   Genes: 586220.3.peg.260

62. Indole-3-acetate transport in via proton symport reversible
   proton [extracellular space] + indole-3-acetate [extracellular space] <=> proton [cytosol] + indole-3-acetate [cytosol]

63. L-leucine transport via ABC system
   Water [cytosol] + ATP [cytosol] + L-leucine [extracellular space] => proton [cytosol] + hydrogenphosphate [cytosol] + ADP [cytosol] + L-leucine [cytosol]
   Genes: 586220.3.peg.713 and 586220.3.peg.714 and 586220.3.peg.715 and 586220.3.peg.716 and 586220.3.peg.717 and 586220.3.peg.718 and 586220.3.peg.719

64. L-leucine reversible transport via proton symport
   proton [extracellular space] + L-leucine [extracellular space] <=> proton [cytosol] + L-leucine [cytosol]
   Genes: 586220.3.peg.260

65. L-lysine reversible transport via proton symport
   proton [extracellular space] + L-lysinium(1+) [extracellular space] <=> proton [cytosol] + L-lysinium(1+) [cytosol]
   Genes: 586220.3.peg.1202

66. maltose transport via ABC system, EC 3.6.3.19
   Water [cytosol] + ATP [cytosol] + Maltose [extracellular space] => proton [cytosol] + hydrogenphosphate [cytosol] + ADP [cytosol] + Maltose [cytosol]
   Genes: 586220.3.peg.1113 and 586220.3.peg.1114

67. mannotriose transport via ABC transporter
   Water [cytosol] + ATP [cytosol] + mannotriose (beta-1,4) [extracellular space] => proton [cytosol] + hydrogenphosphate [cytosol] + ADP [cytosol] + mannotriose (beta-1,4) [cytosol]

68. D-mannose transport via PEP:Pyr PTS
   Phosphoenolpyruvate [cytosol] + D-Mannose [extracellular space] => pyruvate [cytosol] + D-Mannose 6-phosphate [cytosol]
   Genes: 586220.3.peg.1350 and 586220.3.peg.1351 and 586220.3.peg.1352 and 586220.3.peg.1363 and 586220.3.peg.1364

69. L-methionyl-L-alanine transport via ABC system
   Water [cytosol] + ATP [cytosol] + L-methionyl-L-alanine [extracellular space] => proton [cytosol] + hydrogenphosphate [cytosol] + ADP [cytosol] + L-methionyl-L-alanine [cytosol]
   Genes: (586220.3.peg.1194 and 586220.3.peg.1195 and 586220.3.peg.1196 and 586220.3.peg.1197) or (586220.3.peg.1260 and 586220.3.peg.1261 and 586220.3.peg.1262 and 586220.3.peg.1385) or 586220.3.peg.861

70. D-methionine transport via ABC system
   Water [cytosol] + ATP [cytosol] + D-Methionine [extracellular space] => proton [cytosol] + hydrogenphosphate [cytosol] + ADP [cytosol] + D-Methionine [cytosol]
   Genes: 586220.3.peg.1302 and 586220.3.peg.785 and 586220.3.peg.786 and 586220.3.peg.789

71. L-methionine S-oxide transport via ABC system
   Water [cytosol] + ATP [cytosol] + L-Methionine Sulfoxide [extracellular space] => proton [cytosol] + hydrogenphosphate [cytosol] + ADP [cytosol] + L-Methionine Sulfoxide [cytosol]
   Genes: 586220.3.peg.1302 and 586220.3.peg.785 and 586220.3.peg.786 and 586220.3.peg.789

72. L-methionine-S-oxide reductase, reversible
   Reduced thioredoxin + L-Methionine Sulfoxide <=> Water + Oxidized thioredoxin + L-methionine  (cytosol)
   Genes: 586220.3.peg.296

73. L-methionine R-oxide transport via ABC system
   Water [cytosol] + ATP [cytosol] + L-methionine-R-sulfoxide [extracellular space] => proton [cytosol] + hydrogenphosphate [cytosol] + ADP [cytosol] + L-methionine-R-sulfoxide [cytosol]
   Genes: 586220.3.peg.1302 and 586220.3.peg.785 and 586220.3.peg.786 and 586220.3.peg.789

74. L-methionine transport via ABC system
   Water [cytosol] + ATP [cytosol] + L-methionine [extracellular space] => proton [cytosol] + hydrogenphosphate [cytosol] + ADP [cytosol] + L-methionine [cytosol]
   Genes: 586220.3.peg.1302 and 586220.3.peg.785 and 586220.3.peg.786 and 586220.3.peg.789

75. manganese transport in via proton symport
   proton [extracellular space] + Mn2+ [extracellular space] => proton [cytosol] + Mn2+ [cytosol]
   Genes: 586220.3.peg.865

76. Nicotinic acid transport by proton symport reversible
   proton [cytosol] + Nicotinate [cytosol] <=> proton [extracellular space] + Nicotinate [extracellular space]

77. sodium proton antiporter (H:NA is 1:1)
   proton [extracellular space] + Sodium [cytosol] <=> proton [cytosol] + Sodium [extracellular space]
   Genes: 586220.3.peg.410 or 586220.3.peg.410 or 586220.3.peg.657 or 586220.3.peg.657

78. NH4tb
   Ammonium [extracellular space] <=> Ammonium [cytosol]
   Genes: 586220.3.peg.921

79. nickel transport via ABC system, EC 3.6.3.24
   Water [cytosol] + ATP [cytosol] + nickel [extracellular space] => proton [cytosol] + hydrogenphosphate [cytosol] + ADP [cytosol] + nickel [cytosol]
   Genes: 586220.3.peg.1115

80. NMN permease
   NMN [extracellular space] => NMN [cytosol]
   Genes: 586220.3.peg.339 and 586220.3.peg.340 and 586220.3.peg.341

81. o2 transport (diffusion)
   O2 [extracellular space] <=> O2 [cytosol]

82. Lead (Pb+2) ABC transporter
   Water [cytosol] + ATP [cytosol] + Lead [cytosol] => proton [cytosol] + hydrogenphosphate [cytosol] + ADP [cytosol] + Lead [extracellular space]
   Genes: 586220.3.peg.1126 and 586220.3.peg.1718

83. L-phenylalanine reversible transport via proton symport
   proton [extracellular space] + L-phenylalanine [extracellular space] <=> proton [cytosol] + L-phenylalanine [cytosol]

84. phosphate transport via ABC system, EC 3.6.3.27
   Water [cytosol] + ATP [cytosol] + hydrogenphosphate [extracellular space] => proton [cytosol] + 2 hydrogenphosphate [cytosol] + ADP [cytosol]
   Genes: 586220.3.peg.609 and 586220.3.peg.610 and 586220.3.peg.611 and 586220.3.peg.612 and 586220.3.peg.613 and 586220.3.peg.615 and 586220.3.peg.616

85. Pantothenate sodium symporter
   Sodium [extracellular space] + (R)-Pantothenate [extracellular space] => Sodium [cytosol] + (R)-Pantothenate [cytosol]

86. L-proline transport via ABC system
   Water [cytosol] + ATP [cytosol] + L-proline [extracellular space] => proton [cytosol] + hydrogenphosphate [cytosol] + ADP [cytosol] + L-proline [cytosol]
   Genes: 586220.3.peg.391 and 586220.3.peg.392

87. Putrescine-ABC transport, EC 3.6.3.31
   Water [cytosol] + ATP [cytosol] + Putrescine [extracellular space] => proton [cytosol] + hydrogenphosphate [cytosol] + ADP [cytosol] + Putrescine [cytosol]
   Genes: 586220.3.peg.1548 and 586220.3.peg.1549 and 586220.3.peg.1550 and 586220.3.peg.1551

88. Pyridoxal transport
   Pyridoxal [extracellular space] <=> Pyridoxal [cytosol]

89. riboflavin transport in via proton symport reversible
   proton [extracellular space] + Riboflavin [extracellular space] <=> proton [cytosol] + Riboflavin [cytosol]
   Genes: 586220.3.peg.49

90. sulfate transport in via proton symport
   proton [extracellular space] + sulfate [extracellular space] <=> proton [cytosol] + sulfate [cytosol]

91. spermidine transport via ABC system, EC 3.6.3.31
   Water [cytosol] + ATP [cytosol] + Spermidine [extracellular space] => proton [cytosol] + hydrogenphosphate [cytosol] + ADP [cytosol] + Spermidine [cytosol]
   Genes: 586220.3.peg.1548 and 586220.3.peg.1549 and 586220.3.peg.1550 and 586220.3.peg.1551

92. stachyose transport via ABC system (import)
   Water [cytosol] + ATP [cytosol] + Stachyose [extracellular space] => proton [cytosol] + hydrogenphosphate [cytosol] + ADP [cytosol] + Stachyose [cytosol]

93. sucrose transport via PEP:Pyr PTS
   Phosphoenolpyruvate [cytosol] + Sucrose [extracellular space] => pyruvate [cytosol] + Sucrose 6-phosphate [cytosol]
   Genes: 586220.3.peg.1363 and 586220.3.peg.1364 and 586220.3.peg.1446

94. thiamine transport via ABC system
   Water [cytosol] + ATP [cytosol] + Thiamin [extracellular space] => proton [cytosol] + hydrogenphosphate [cytosol] + ADP [cytosol] + Thiamin [cytosol]
   Genes: 586220.3.peg.365 or 586220.3.peg.931

95. L-threonine reversible transport via proton symport
   proton [extracellular space] + L-threonine [extracellular space] <=> proton [cytosol] + L-threonine [cytosol]

96. trehalose transport via PEP:Pyr PTS, EC 2.7.1.69
   Phosphoenolpyruvate [cytosol] + Trehalose [extracellular space] => pyruvate [cytosol] + alpha,alpha-Trehalose 6-phosphate [cytosol]
   Genes: (586220.3.peg.1363 and 586220.3.peg.1364 and 586220.3.peg.695 and 586220.3.peg.696 and 586220.3.peg.697) or (586220.3.peg.1363 and 586220.3.peg.1364 and 586220.3.peg.695 and 586220.3.peg.696 and 586220.3.peg.697)

97. L-tyrosine reversible transport via proton symport
   proton [extracellular space] + L-tyrosine [extracellular space] <=> proton [cytosol] + L-tyrosine [cytosol]

98. uracil transport in via proton symport reversible
   proton [extracellular space] + uracil [extracellular space] <=> proton [cytosol] + uracil [cytosol]
   Genes: 586220.3.peg.1224

99. Urea transport via facilitate diffusion
   Urea [extracellular space] <=> Urea [cytosol]

100. L-valine transport via ABC system
   Water [cytosol] + ATP [cytosol] + L-valine [extracellular space] => proton [cytosol] + hydrogenphosphate [cytosol] + ADP [cytosol] + L-valine [cytosol]
   Genes: 586220.3.peg.713 and 586220.3.peg.714 and 586220.3.peg.715 and 586220.3.peg.716 and 586220.3.peg.717 and 586220.3.peg.718 and 586220.3.peg.719

101. L-valine reversible transport via proton symport
   proton [extracellular space] + L-valine [extracellular space] <=> proton [cytosol] + L-valine [cytosol]
   Genes: 586220.3.peg.260

102. D-xylose reversible transport
   aldehydo-D-xylose [extracellular space] <=> aldehydo-D-xylose [cytosol]
   Genes: 586220.3.peg.1295

103. Active transport
   proton [extracellular space] + Citrate [extracellular space] <=> proton [cytosol] + Citrate [cytosol]

104. Major Facilitator(MFS) TCDB:2.A.1.14.6
   Chloride [extracellular space] <=> Chloride [cytosol]
   Genes: 586220.3.peg.894

105. Copper transport via ABC system, EC 3.6.3.4
   Water [cytosol] + ATP [cytosol] + Cu2+ [extracellular space] => proton [cytosol] + hydrogenphosphate [cytosol] + ADP [cytosol] + Cu2+ [cytosol]
   Genes: 586220.3.peg.1126 and 586220.3.peg.1718

106. Copper export via ATPase, EC 3.6.3, 3.6.3.4
   Water [cytosol] + ATP [cytosol] + Cu2+ [cytosol] => proton [cytosol] + hydrogenphosphate [cytosol] + ADP [cytosol] + Cu2+ [extracellular space]
   Genes: 586220.3.peg.1126 and 586220.3.peg.1718

107. malate-H+/na1[c]-lactate antiporter
   2 proton [extracellular space] + (S)-malate(2-) [extracellular space] + (S)-lactate [cytosol] + Sodium [cytosol] <=> 2 proton [cytosol] + (S)-lactate [extracellular space] + Sodium [extracellular space] + (S)-malate(2-) [cytosol]
   Genes: 586220.3.peg.12 or (586220.3.peg.575 and 586220.3.peg.576)

108. Na+ lactate / malate H+ antiporter
   proton [cytosol] + (R)-lactate [extracellular space] + Sodium [extracellular space] + (S)-malate(2-) [cytosol] <=> proton [extracellular space] + (R)-lactate [cytosol] + (S)-malate(2-) [extracellular space] + Sodium [cytosol]
   Genes: 586220.3.peg.12 or (586220.3.peg.575 and 586220.3.peg.576)

109. na1[c]/malate symporter
   (S)-malate(2-) [extracellular space] + Sodium [extracellular space] <=> Sodium [cytosol] + (S)-malate(2-) [cytosol]
   Genes: 586220.3.peg.12 or (586220.3.peg.575 and 586220.3.peg.576)

110. magnesium transport via ABC system, EC 3.6.3.2
   Water [cytosol] + ATP [cytosol] + magnesium [extracellular space] => proton [cytosol] + hydrogenphosphate [cytosol] + ADP [cytosol] + magnesium [cytosol]

111. magnesium transport in/out via permease (no H+)
   magnesium [cytosol] <=> magnesium [extracellular space]
   Genes: 586220.3.peg.1017